# Tyrosine metabolism - Picosynechococcus sp. PCC 7003
KEGG pathway syl00350
Organism: Picosynechococcus sp. PCC 7003 (Prokaryotes > Bacteria > Cyanobacteriota > Picosynechococcus)
Projected from a reference pathway through KEGG orthologs, so not all of it need apply to this organism.
Class: Metabolism > Amino acid metabolism

[Reactions]
  L-Tyrosine <=> 3-(4-Hydroxyphenyl)pyruvate. L-Tyrosine + 2-Oxoglutarate <=> 3-(4-Hydroxyphenyl)pyruvate + L-Glutamate (R00734, EC 2.6.1.1, 2.6.1.9). Catalysed by aspartate aminotransferase: AWQ21_02715; histidinol-phosphate aminotransferase: AWQ21_02720.
  3-(4-Hydroxyphenyl)pyruvate => Homogentisate. 3-(4-Hydroxyphenyl)pyruvate + Oxygen <=> Homogentisate + CO2 (R02521, EC 1.13.11.27). Catalysed by 4-hydroxyphenylpyruvate dioxygenase: AWQ21_13730.
  3-(4-Hydroxyphenyl)pyruvate <=> 2-Hydroxy-3-(4-hydroxyphenyl)propenoate (R03342, EC 5.3.2.1). Catalysed by phenylpyruvate tautomerase: AWQ21_02975.
  Succinate semialdehyde => Succinate. Succinate semialdehyde + NAD+ + H2O <=> Succinate + NADH + H+ (R00713, EC 1.2.1.16). Catalysed by succinate-semialdehyde dehydrogenase / glutarate-semialdehyde dehydrogenase: AWQ21_13950.
  Succinate semialdehyde => Succinate. Succinate semialdehyde + NADP+ + H2O <=> Succinate + NADPH + H+ (R00714, EC 1.2.1.16, 1.2.1.79). Catalysed by succinate-semialdehyde dehydrogenase / glutarate-semialdehyde dehydrogenase: AWQ21_13950.
  3,4-Dihydroxyphenylethyleneglycol <=> 3,4-Dihydroxymandelaldehyde. 3,4-Dihydroxyphenylethyleneglycol + NAD+ <=> 3,4-Dihydroxymandelaldehyde + NADH + H+ (R04880, EC 1.1.1.1). Catalysed by S-(hydroxymethyl)glutathione dehydrogenase / alcohol dehydrogenase: AWQ21_05305.
